De Novo Triacylglycerol Biosynthesis TG(i-21:0/a-13:0/19:0) (SMP0041093, PW041997)

Organism: Homo sapiens
Category: Metabolic

Reactions and transport:
1. NADH + Dihydroxyacetone phosphate + Hydrogen Ion => NAD + Glycerol 3-phosphate; enzyme: Glycerol-3-phosphate dehydrogenase [NAD(+)], cytoplasmic (GPD1)
2. Isoheneicosanoyl-CoA + Glycerol 3-phosphate => Coenzyme A + LPA(i-21:0/0:0); enzyme: Glycerol-3-phosphate acyltransferase 1, mitochondrial (GPAM)
3. Anteisotridecanoyl-CoA + LPA(i-21:0/0:0) => Coenzyme A + PA(i-21:0/a-13:0); enzyme: 1-acyl-sn-glycerol-3-phosphate acyltransferase alpha (AGPAT1)
4. Water + PA(i-21:0/a-13:0) => DG(i-21:0/a-13:0/0:0) + Phosphate; enzyme: Phosphatidate phosphatase LPIN1 (LPIN1)
5. DG(i-21:0/a-13:0/0:0) + Nonadecanoyl-CoA => Coenzyme A + TG(i-21:0/a-13:0/19:0); enzyme: Diacylglycerol O-acyltransferase 1 (DGAT1)

Linked pathways:
Glycolysis via Dihydroxyacetone phosphate

Proteins:
Glycerol-3-phosphate acyltransferase 1, mitochondrial (GPAM, Q9HCL2); Glycerol-3-phosphate dehydrogenase [NAD(+)], cytoplasmic (GPD1, P21695); 1-acyl-sn-glycerol-3-phosphate acyltransferase alpha (AGPAT1, Q99943); Diacylglycerol O-acyltransferase 1 (DGAT1, O75907); Phosphatidate phosphatase LPIN1 (LPIN1, Q14693)

Metabolites:
Anteisotridecanoyl-CoA; Coenzyme A; DG(i-21:0/a-13:0/0:0); Dihydroxyacetone phosphate; Glycerol 3-phosphate; Hydrogen Ion; Isoheneicosanoyl-CoA; LPA(i-21:0/0:0); NAD; NADH; Nonadecanoyl-CoA; PA(i-21:0/a-13:0); Phosphate; TG(i-21:0/a-13:0/19:0); Water

Summary:
A triglyceride (TG, triacylglycerol, TAG, or triacylglyceride) is an ester derived from glycerol and three fatty acids. Triglycerides are the main constituents of body fat in humans and other animals, as well as vegetable fat. They are also present in the blood to enable the bidirectional transference of adipose fat and blood glucose from the liver, and are a major component of human skin oils. (Wikipedia) De novo biosynthesis of triglycerides is also known as the phosphatidic acid pathway, and it is mainly associated with the liver and adipose tissue. All membrane-localized enzymes are coloured dark green in the image. First, dihydroxyacetone phosphate (or glycerone phosphate) from glycolysis is used by the cytosolic enzyme glycerol-3-phosphate dehydrogenase [NAD(+)] to synthesize sn-glycerol 3-phosphate. Second, the mitochondrial outer membrane enzyme glycerol-3-phosphate acyltransferase esterifies an acyl-group to the sn-1 position of sn-glycerol 3-phosphate to form 1-acyl-sn-glycerol 3-phosphate (lysophosphatidic acid or LPA). The next three steps are localized to the endoplasmic reticulum membrane. The enzyme 1-acyl-sn-glycerol-3-phosphate acyltransferase converts LPA into phosphatidic acid (1,2-diacyl-sn-glycerol 3-phosphate) by esterifying an acyl-group to the sn-2 position of the glycerol backbone. Next, magnesium-dependent phosphatidate phosphatase catalyzes the conversion of phosphatidic acid into diacylglycerol. Last, the enzyme diacylglycerol O-acyltransferase synthesizes triacylglycerol from diacylglycerol and a fatty acyl-CoA.

References:
PMID 18238778, PMID 21873652, PMID 16214399, PMID 8944226, PMID 24549054, PMID 7772607, PMID 14702039, PMID 17974005